glycogen degradation I in an organism or community that the file does not name
Subsystem of HS (PaulineGHG/aucomana), a genome-scale metabolic model of an organism or community that the file does not name. It holds 5 reactions and 13 genes.

1. maltodextrin phosphorylase (GLYCOPHOSPHORYL-RXN)
   a glycogen + phosphate => an α-limit dextrin + α-D-glucopyranose 1-phosphate  (cytosol)
   Genes: (CP000802_1_3617) or (CP000802_1_3630)

2. phosphoglucomutase, alpha-D-glucose phosphate-specific (PHOSPHOGLUCMUT-RXN)
   α-D-glucopyranose 1-phosphate <=> D-glucopyranose 6-phosphate  (cytosol)
   Genes: CP000802_1_0733

3. 4-alpha-glucanotransferase (AMYLOMALT-RXN)
   maltotetraose + D-glucopyranose <=> maltotriose + maltose  (cytosol)
   Genes: CP000802_1_3616

4. maltodextrin glucosidase (RXN0-5183)
   maltotriose + H2O => maltose + D-glucopyranose  (cytosol)
   Genes: (CP000802_1_0472) or (CP000802_1_3868)

5. glucokinase (GLUCOKIN-RXN)
   D-glucopyranose + ATP => D-glucopyranose 6-phosphate + ADP + H+  (cytosol)
   Genes: (CP000802_1_1236) or (CP000802_1_3413) or (CP000802_1_1298) or (CP000802_1_1660) or (CP000802_1_2514) or (CP000802_1_1297) or (CP000802_1_0719)